# De Novo Triacylglycerol Biosynthesis TG(18:1(9Z)/22:4(7Z,10Z,13Z,16Z)/24:1(15Z)) (SMP0090635, PW091655)

Organism: Rattus norvegicus
Category: Metabolic

## Description
A triglyceride (TG, triacylglycerol, TAG, or triacylglyceride) is an ester derived from glycerol and three fatty acids. Triglycerides are the main constituents of body fat in humans and other animals, as well as vegetable fat. They are also present in the blood to enable the bidirectional transference of adipose fat and blood glucose from the liver, and are a major component of human skin oils (Wikipedia). De novo biosynthesis of triglycerides is also known as the phosphatidic acid pathway, and it is mainly associated with the liver and adipose tissue. All membrane-localized enzymes are coloured dark green in the image. First, dihydroxyacetone phosphate (or glycerone phosphate) from glycolysis is used by the cytosolic enzyme glycerol-3-phosphate dehydrogenase [NAD(+)] to synthesize sn-glycerol 3-phosphate. Second, the mitochondrial outer membrane enzyme glycerol-3-phosphate acyltransferase esterifies an acyl-group to the sn-1 position of sn-glycerol 3-phosphate to form 1-acyl-sn-glycerol 3-phosphate (lysophosphatidic acid or LPA). The next three steps are localized to the endoplasmic reticulum membrane. The enzyme 1-acyl-sn-glycerol-3-phosphate acyltransferase converts LPA into phosphatidic acid (1,2-diacyl-sn-glycerol 3-phosphate) by esterifying an acyl-group to the sn-2 position of the glycerol backbone. Next, magnesium-dependent phosphatidate phosphatase catalyzes the conversion of phosphatidic acid into diacylglycerol. Last, the enzyme diacylglycerol O-acyltransferase synthesizes triacylglycerol from diacylglycerol and a fatty acyl-CoA.

## Reactions and transport
1. NADH + Dihydroxyacetone phosphate + Hydrogen Ion => NAD + Glycerol 3-phosphate; catalyst: Glycerol-3-phosphate dehydrogenase [NAD(+)], cytoplasmic (Gpd1l)
2. Oleoyl-CoA + Glycerol 3-phosphate => Coenzyme A + LPA(18:1(9Z)/0:0); catalyst: Glycerol-3-phosphate acyltransferase 2, mitochondrial (Gpat2)
3. Transport: LPA(18:1(9Z)/0:0) [Mitochondrial Outer Membrane] => LPA(18:1(9Z)/0:0) [Endoplasmic Reticulum Membrane]
4. LPA(18:1(9Z)/0:0) + Adrenoyl-CoA => Coenzyme A + PA(18:1(9Z)/22:4(7Z,10Z,13Z,16Z)); catalyst: 1-acylglycerol-3-phosphate O-acyltransferase 1
5. Water + PA(18:1(9Z)/22:4(7Z,10Z,13Z,16Z)) => DG(18:1(9Z)/22:4(7Z,10Z,13Z,16Z)/0:0) + Phosphate; catalyst: Lipin 2
6. Nervonoyl-CoA + DG(18:1(9Z)/22:4(7Z,10Z,13Z,16Z)/0:0) => Coenzyme A + TG(18:1(9Z)/22:4(7Z,10Z,13Z,16Z)/24:1(15Z)); catalyst: Diacylglycerol O-acyltransferase (Dgat1)

## Linked pathways
Glycolysis via Dihydroxyacetone phosphate

## Proteins
Glycerol-3-phosphate dehydrogenase [NAD(+)] (Gpd1l, D3ZAP9); Glycerol-3-phosphate acyltransferase 2, mitochondrial (Gpat2, D3ZI76); 1-acylglycerol-3-phosphate O-acyltransferase 1; Lipin 2; Diacylglycerol O-acyltransferase 1 (Dgat1, Q9ERM3)

## Metabolites
Adrenoyl-CoA; Coenzyme A; DG(18:1(9Z)/22:4(7Z,10Z,13Z,16Z)/0:0); Dihydroxyacetone phosphate; Glycerol 3-phosphate; Hydrogen Ion; LPA(18:1(9Z)/0:0); NAD; NADH; Nervonoyl-CoA; Oleoyl-CoA; PA(18:1(9Z)/22:4(7Z,10Z,13Z,16Z)); Phosphate; TG(18:1(9Z)/22:4(7Z,10Z,13Z,16Z)/24:1(15Z)); Water